KBase model GCF_001454945.1: Streptomycin biosynthesis
Organism: Intestinimonas butyriciproducens
3 reactions and 3 genes.
The model file names no subsystems; reactions are grouped by the subsystem or pathway that their identifiers have in BiGG, VMH, KEGG or MetaCyc, so a group may be only a fragment of its pathway.

reaction | equation | compartment | EC | gene rule | PMID
rxn02000_c0: dTDP-4-dehydro-6-deoxy-D-glucose 3,5-epimerase | dTDP-4-oxo-6-deoxy-D-glucose ⇌ dTDP-4-oxo-L-rhamnose | cytosol | 5.1.3.13 | IB211_RS09820 | -
rxn00879_c0: myo-Inositol:NAD+ 2-oxidoreductase | NAD + L-Inositol ⇌ NADH + H+ + 2-Inosose | cytosol | 1.1.1.18 | IB211_RS14840 | -
rxn00216_c0: ATP:D-glucose 6-phosphotransferase | ATP + D-Glucose ⇌ ADP + H+ + D-glucose-6-phosphate | cytosol | 2.7.1.1, 2.7.1.2 | IB211_RS10775 | -

Genes: IB211_RS09820, IB211_RS14840, IB211_RS10775